Generated from BioCyc Pathway/Genome Database (eriwitt/HelpColForPTools), a genome-scale metabolic model of an organism or community that the file does not name: subsystems with one or two reactions

- UDP-N-acetyl-alpha-D-muramoyl-L-alanyl-gamma-D-glutamyl-meso-2,6-diaminopimeloyl-D-alanyl-D-alanine + di-trans,octa-cis-undecaprenyl phosphate → undecaprenyldiphospho-N-acetylmuramoyl-L-alanyl-gamma-D-glutamyl-meso-2,6-diaminopimeloyl-D-alanyl-D-alanine + UMP in the CCO-CYTOSOL. UDPMurAc(oyl-L-Ala-D-gamma-Glu-L-Lys-D-Ala-D-Ala):undecaprenyl- (EC 2.7.8.13), encoded by Swol_0823.
- undecaprenyldiphospho-N-acetylmuramoyl-L-alanyl-gamma-D-glutamyl-meso-2,6-diaminopimeloyl-D-alanyl-D-alanine + UDP-N-acetyl-alpha-D-glucosamine → H+ + ditrans,octacis-undecaprenyldiphospho-[(N-acetyl-beta-D-glucosaminyl)-(1,4)-]-N-acetyl-alpha-D-muramoyl-L-alanyl-gamma-D-glutamyl-meso-2,6-diaminopimeloyl-D-alanyl-D-alanine + UDP in the CCO-CYTOSOL. UDP-N-acetyl-D-glucosamine:N-acetylmuramoyl-L-alanyl-D-glutamyl-meso-2,6-diaminopimelyl-D-alanyl-D-alanine-diphosphoundecaprenol 4-beta-N-acetylglucosaminlytransferase (EC 2.4.1.227), encoded by Swol_0826.
Subsystem: peptidoglycan biosynthesis I (meso-diaminopimelate containing)

- H2 + 2 an oxidized ferredoxin [iron-sulfur] cluster ⇌ 2 a reduced ferredoxin [iron-sulfur] cluster + 2 H+ in the CCO-CYTOSOL. H2 oxidizing hydrogenase (EC 1.12.7.2), encoded by Swol_1925.
Subsystem: hydrogen production III

- MoO2-molybdopterin cofactor + GTP + H+ → guanylyl molybdenum cofactor + diphosphate in the CCO-CYTOSOL. GTP:molybdenum cofactor guanylyltransferase (EC 2.7.7.77), encoded by (Swol_0782) or (Swol_1342).
Subsystem: guanylyl molybdenum cofactor biosynthesis

- L-cysteine + an [L-cysteine desulfurase] → L-alanine + an S-sulfanyl-[L-cysteine desulfurase] in the CCO-CYTOSOL. IscS (EC 2.8.1.7), encoded by (Swol_1912) or (Swol_2429).
Subsystem: [2Fe-2S] iron-sulfur cluster biosynthesis

- (2E,6E)-farnesyl diphosphate + 4 isopentenyl diphosphate → all-trans-heptaprenyl diphosphate + 4 diphosphate in the CCO-CYTOSOL. (2E,6E)-farnesyl-diphosphate:isopentenyl-diphosphate farnesyltranstransferase (adding 4 isopentenyl units) (EC 2.5.1.30), encoded by (Swol_0680) or (Swol_1955).
Subsystem: heptaprenyl diphosphate biosynthesis

- L-aspartate + 2-oxoglutarate ⇌ oxaloacetate + L-glutamate in the CCO-CYTOSOL. L-Aspartate:2-oxoglutarate aminotransferase (EC 2.6.1.1), encoded by (Swol_0008) or (Swol_2093).
Subsystem: ASPARTATESYN-PWY, THRESYN-PWY, ASPARTATE-DEG1-PWY

- (2E,6E)-farnesyl diphosphate + 8 isopentenyl diphosphate → di-trans,octa-cis-undecaprenyl diphosphate + 8 diphosphate in the CCO-CYTOSOL. di-trans,poly-cis-Decaprenyl-diphosphate:isopentenyl-diphosphate (EC 2.5.1.31), encoded by Swol_0886.
- di-trans,octa-cis-undecaprenyl diphosphate + H2O → H+ + di-trans,octa-cis-undecaprenyl phosphate + phosphate in the CCO-CYTOSOL. Undecaprenyl-diphosphate phosphohydrolase (EC 3.6.1.27), encoded by Swol_1266.
Subsystem: di-trans,poly-cis-undecaprenyl phosphate biosynthesis

- (3R)-3-hydroxybutanoyl-CoA ⇌ H2O + crotonyl-CoA in the CCO-CYTOSOL. 3-HYDROXBUTYRYL-COA-DEHYDRATASE-RXN (EC 4.2.1.55), encoded by Swol_0650.
Subsystem: acetyl-CoA fermentation to butanoate

- tRNAAsn + L-aspartate + ATP → an L-aspartyl-[tRNAAsn] + diphosphate + AMP in the CCO-CYTOSOL. Aspartate translase (EC 6.1.1.23), encoded by Swol_0812.
- L-glutamine + an L-aspartyl-[tRNAAsn] + ATP + H2O → L-glutamate + an L-asparaginyl-[tRNAAsn] + phosphate + ADP + H+ in the CCO-CYTOSOL. 6.3.5.6-RXN, encoded by (Swol_0372) or (Swol_0373) or (Swol_0374).
Subsystem: L-asparagine biosynthesis III (tRNA-dependent)

- S-adenosyl-L-methionine + 5-amino-1-(5-phospho-beta-D-ribosyl)imidazole → 4-amino-2-methyl-5-(phosphooxymethyl)pyrimidine + 5'-deoxyadenosine + L-methionine + formate + carbon monoxide + 3 H+ in the CCO-CYTOSOL. 5-amino-1-(5-phospho-D-ribosyl)imidazole formate-lyase (decarboxylating, 4-amino-2-methyl-5-phosphomethylpyrimidine-forming) (EC 4.1.99.17), encoded by Swol_0643.
Subsystem: 4-amino-2-methyl-5-diphosphomethylpyrimidine biosynthesis

- L-serine + acetyl-CoA ⇌ O-acetyl-L-serine + coenzyme A in the CCO-CYTOSOL. serine O-acetyltransferase (EC 2.3.1.30), encoded by Swol_2356.
- O-acetyl-L-serine + hydrogen sulfide ⇌ H+ + L-cysteine + acetate in the CCO-CYTOSOL. O3-Acetyl-L-serine acetate-lyase (adding hydrogen sulfide) (EC 2.5.1.47), encoded by (Swol_1438) or (Swol_1605).
Subsystem: L-cysteine biosynthesis I

- ADP [CCO-CYTOSOL] + phosphate [CCO-CYTOSOL] + 4 H+ [CCO-EXTRACELLULAR] ⇌ ATP [CCO-CYTOSOL] + H2O [CCO-CYTOSOL] + 3 H+ [CCO-CYTOSOL]. ATP synthase (four protons for one ATP) (EC 3.6.3.14), encoded by (Swol_0763) or (Swol_2381) or (Swol_2385) or (Swol_2387) or (Swol_2388) or (Swol_0852) or (Swol_2382) or (Swol_2384).
Subsystem: ATP biosynthesis

- H2O + agmatine → urea + putrescine in the CCO-CYTOSOL. Agmatine amidinohydrolase (EC 3.5.3.11), encoded by Swol_0669.
Subsystem: PWY0-823, PWY-40

- (S)-dihydroorotate + fumarate → orotate + succinate in the CCO-CYTOSOL. (S)-Dihydroorotate:oxygen oxidoreductase (EC 1.3.98.1), encoded by (Swol_1279) or (Swol_1280).
Subsystem: UMP biosynthesis II

- L-glutamine + an L-glutamyl-[tRNAGln] + ATP + H2O → L-glutamate + an L-glutaminyl-[tRNAGln] + phosphate + ADP + H+ in the CCO-CYTOSOL. 6.3.5.7-RXN, encoded by (Swol_0372) or (Swol_0373) or (Swol_0374).
- a tRNAGln + L-glutamate + ATP → an L-glutamyl-[tRNAGln] + AMP + diphosphate in the CCO-CYTOSOL. RXN-9386 (EC 6.1.1.24), encoded by Swol_2357.
Subsystem: glutaminyl-tRNAgln biosynthesis via transamidation

- UDP-N-acetyl-alpha-D-muramoyl-L-alanyl-D-glutamate + meso-diaminopimelate + ATP → H+ + UDP-N-acetyl-alpha-D-muramoyl-L-alanyl-gamma-D-glutamyl-meso-2,6-diaminopimelate + phosphate + ADP in the CCO-CYTOSOL. UDP-N-acetylmuramoyl-L-alanyl-D-glutamate:meso-2,6- (EC 6.3.2.13), encoded by (Swol_1350) or (Swol_0821).
- UDP-N-acetyl-alpha-D-muramoyl-L-alanyl-gamma-D-glutamyl-meso-2,6-diaminopimelate + D-alanyl-D-alanine + ATP → H+ + UDP-N-acetyl-alpha-D-muramoyl-L-alanyl-gamma-D-glutamyl-meso-2,6-diaminopimeloyl-D-alanyl-D-alanine + phosphate + ADP in the CCO-CYTOSOL. UDP-N-acetylmuramoyl-L-alanyl-D-glutamyl-meso-2,6- (EC 6.3.2.10), encoded by Swol_0822.
Subsystem: PWY-6387, PEPTIDOGLYCANSYN-PWY

- 5-phospho-alpha-D-ribose 1-diphosphate + uracil → diphosphate + UMP in the CCO-CYTOSOL. UMP:pyrophosphate phosphoribosyltransferase (EC 2.4.2.9), encoded by Swol_1285.
Subsystem: pyrimidine nucleobases salvage I

- 4-amino-2-methyl-5-(phosphooxymethyl)pyrimidine + ATP → 4-amino-2-methyl-5-(diphosphomethyl)pyrimidine + ADP in the CCO-CYTOSOL. ATP:4-amino-2-methyl-5-phosphomethylpyrimidine phosphotransferase (EC 2.7.4.7), encoded by Swol_0639.
Subsystem: PWY-6890, PWY-6910, PWY-6897

- D-mannopyranose 6-phosphate ⇌ beta-D-fructofuranose 6-phosphate in the CCO-CYTOSOL. D-mannose-6-phosphate aldose-ketose-isomerase (EC 5.3.1.8), encoded by Swol_0260.
Subsystem: MANNCAT-PWY, PWY-5659

- ammonium + L-glutamate + ATP → H+ + L-glutamine + ADP + phosphate in the CCO-CYTOSOL. L-Glutamate:ammonia ligase (ADP-forming) (EC 6.3.1.2), encoded by (Swol_1007) or (Swol_1787).
Subsystem: L-glutamine biosynthesis I

- S-adenosyl-L-methionine + a demethylated methyl donor → S-adenosyl-L-homocysteine + a methylated methyl donor + H+ in the CCO-CYTOSOL. RXN-7605 (EC 2.1.1.-), encoded by Swol_2225.
Subsystem: PWY-5041, METHIONINE-DEG1-PWY, PWY-6151

- formate + NAD+ ⇌ CO2 + NADH in the CCO-CYTOSOL. 1.2.1.2-RXN (EC 1.17.1.9), encoded by (Swol_1830) or (Swol_1028) or (Swol_1826) or (Swol_0786) or (Swol_0797) or (Swol_0798) or (Swol_0799) or (Swol_0800) or (Swol_1823) or (Swol_1824) or (Swol_1825) or (Swol_1927).
Subsystem: formate oxidation to CO2

- an electron-transfer quinone [CCO-PM-BAC-POS] + (S)-dihydroorotate [CCO-CYTOSOL] → an electron-transfer quinol [CCO-PM-BAC-POS] + orotate [CCO-CYTOSOL]. dihydoorotic acid dehydrogenase (quinone8) (EC 1.3.5.2), encoded by Swol_1279.
Subsystem: PWY-5686, PWY0-162

- a tetrahydrofolate + ATP + formate ⇌ a 10-formyltetrahydrofolate + ADP + phosphate in the CCO-CYTOSOL. Formate:tetrahydrofolate ligase (ADP-forming) (EC 6.3.4.3), encoded by Swol_1409.
Subsystem: PWY-2161, PWY-1722

- thiamine + ATP → H+ + thiamine diphosphate + AMP in the CCO-CYTOSOL. ATP:thiamin pyrophosphotransferase (EC 2.7.6.2), encoded by Swol_2104.
Subsystem: PWY-6898, PWY-6907

- a 5,10-methylenetetrahydrofolate + NADP+ ⇌ a 5,10-methenyltetrahydrofolate + NADPH in the CCO-CYTOSOL. 5,10-methylenetetrahydrofolate:NADP+ oxidoreductase (EC 1.5.1.5), encoded by (Swol_0566) or (Swol_1474).
Subsystem: formate assimilation into 5,10-methylenetetrahydrofolate

- H+ + (R)-lipoate + ATP → (lipoyl)adenylate + diphosphate in the CCO-CYTOSOL. ATP:lipoate adenylyltransferase, encoded by Swol_1974.
- (lipoyl)adenylate + a [lipoyl-carrier protein]-L-lysine → a [lipoyl-carrier protein]-N6-lipoyl-L-lysine + AMP + 2 H+ in the CCO-CYTOSOL. ATP:lipoate adenylyltransferase, encoded by Swol_1974.
Subsystem: lipoate salvage I

- H+ + prephenate → keto-phenylpyruvate + H2O + CO2 in the CCO-CYTOSOL. Prephenate hydro-lyase (decarboxylating) (EC 4.2.1.51), encoded by Swol_0810.
- keto-phenylpyruvate + L-glutamate ⇌ L-phenylalanine + 2-oxoglutarate in the CCO-CYTOSOL. L-Phenylalanine:2-oxoglutarate aminotransferase (EC 2.6.1.57), encoded by Swol_2148.
Subsystem: PHESYN, PWY-6628

- L-aspartate + ammonium + ATP → H+ + L-asparagine + diphosphate + AMP in the CCO-CYTOSOL. L-Aspartate:ammonia ligase (AMP-forming) (EC 6.3.1.1), encoded by Swol_0712.
Subsystem: ASPARAGINESYN-PWY, ASPARAGINE-BIOSYNTHESIS, PWY0-1325

- dGDP + ATP → dGTP + ADP in the CCO-CYTOSOL. ATP:nucleoside-diphosphate phosphatransferase (EC 2.7.4.6), encoded by Swol_2312.
- formate + GTP + H+ → dGTP + CO2 + H2O in the CCO-CYTOSOL. RXN0-746 (EC 1.1.98.6), encoded by Swol_2273.
Subsystem: PWY-7222, PWY-6125

- a soluble [acyl-carrier protein] + malonyl-CoA → coenzyme A + a malonyl-[acp] in the CCO-CYTOSOL. malonyl-ACP:[acyl-carrier-protein] transferase (EC 2.3.1.39, 2.3.1.85, 2.3.1.86), encoded by Swol_1851.
- acetyl-CoA + a malonyl-[acp] + H+ → an acetoacetyl-[acp] + coenzyme A + CO2 in the CCO-CYTOSOL. 2.3.1.180-RXN, encoded by Swol_1853.
Subsystem: fatty acid biosynthesis initiation I

- H+ + L-aspartate → beta-alanine + CO2 in the CCO-CYTOSOL. L-Aspartate 1-carboxy-lyase (EC 4.1.1.11), encoded by Swol_0103.
Subsystem: beta-alanine biosynthesis III

- S-adenosyl-L-homocysteine + H2O → S-ribosyl-L-homocysteine + adenine in the CCO-CYTOSOL. S-Adenosyl-L-homocysteine homocysteinylribohydrolase (EC 3.2.2.9), no gene assigned.
- S-ribosyl-L-homocysteine → L-homocysteine + autoinducer 2 in the CCO-CYTOSOL. S-(5-deoxy-D-ribos-5-yl)-L-homocysteine homocysteine-lyase (EC 4.4.1.21), no gene assigned.
Subsystem: S-adenosyl-L-methionine salvage I

- butanoyl-CoA + acetate ⇌ butanoate + acetyl-CoA in the CCO-CYTOSOL. Butanoyl-CoA:acetate CoA-transferase (EC 2.8.3.1, 2.8.3.8), encoded by Swol_2128.
- butanoyl-CoA + an oxidized electron-transfer flavoprotein + H+ ⇌ crotonyl-CoA + a reduced electron-transfer flavoprotein in the CCO-CYTOSOL. 3-hydroxyacyl CoA reductase (EC 1.3.8.1), encoded by (Swol_2126) or (Swol_0268) or (Swol_0488) or (Swol_0788) or (Swol_1483) or (Swol_1841).
Subsystem: PWY-5676, P162-PWY

- coenzyme A + acetate + ATP ⇌ phosphate + acetyl-CoA + ADP in the CCO-CYTOSOL. Acetate:CoA ligase (ADP-forming) (EC 6.2.1.13), no gene assigned.
Subsystem: PWY-5535, P162-PWY

- L-tyrosine + 2-oxoglutarate ⇌ 4-hydroxyphenylpyruvate + L-glutamate in the CCO-CYTOSOL. L-Tyrosine:2-oxoglutarate aminotransferase (EC 2.6.1.5, 2.6.1.57), encoded by Swol_1205.
- prephenate + NAD+ → 4-hydroxyphenylpyruvate + CO2 + NADH in the CCO-CYTOSOL. Prephenate:NAD+ oxidoreductase(decarboxylating) (EC 1.3.1.12), encoded by Swol_1349.
Subsystem: TYRSYN, PWY-6630

- L-aspartate-semialdehyde + hydrogen sulfide + 2 a reduced ferredoxin [iron-sulfur] cluster + 2 H+ → L-homocysteine + H2O + 2 an oxidized ferredoxin [iron-sulfur] cluster in the CCO-CYTOSOL. RXN-19380, encoded by Swol_1441.
Subsystem: L-methionine biosynthesis IV

- UDP-N-acetyl-alpha-D-glucosamine → UDP-N-acetyl-alpha-D-mannosamine in the CCO-CYTOSOL. UDP-N-acetyl-D-glucosamine 2-epimerase (EC 5.1.3.14), encoded by (Swol_0184) or (Swol_0728).
- UDP-N-acetyl-alpha-D-mannosamine + 2 NAD+ + H2O → UDP-N-acetyl-alpha-D-mannosaminuronate + 2 NADH + 3 H+ in the CCO-CYTOSOL. UDPMANNACADEHYDROG-RXN (EC 1.1.1.336), encoded by Swol_0633.
Subsystem: UDP-N-acetyl-alpha-D-mannosaminouronate biosynthesis

- L-homoserine + ATP → H+ + O-phospho-L-homoserine + ADP in the CCO-CYTOSOL. ATP:L-homoserine O-phosphotransferase (EC 2.7.1.39), encoded by Swol_1318.
- O-phospho-L-homoserine + H2O → phosphate + L-threonine in the CCO-CYTOSOL. O-Phospho-L-homoserine phospho-lyase (adding water) (EC 4.2.3.1), encoded by Swol_1302.
Subsystem: HOMOSER-THRESYN-PWY, THRESYN-PWY

- 2-C-methyl-D-erythritol-2,4-cyclodiphosphate + a reduced flavodoxin → (E)-4-hydroxy-3-methylbut-2-en-1-yl diphosphate + an oxidized flavodoxin + H2O + H+ in the CCO-CYTOSOL. RXN-15878 (EC 1.17.7.3), encoded by Swol_0891.
Subsystem: NONMEVIPP-PWY, PWY-5121

- phosphoenolpyruvate + D-erythrose 4-phosphate + H2O → 3-deoxy-D-arabino-heptulosonate 7-phosphate + phosphate in the CCO-CYTOSOL. Phosphoenolpyruvate:D-erythrose-4-phosphate (EC 2.5.1.54), encoded by (Swol_0363) or (Swol_0809) or (Swol_1348) or (Swol_1381) or (Swol_1388).
- 3-deoxy-D-arabino-heptulosonate 7-phosphate → 3-dehydroquinate + phosphate in the CCO-CYTOSOL. 3-DEHYDROQUINATE-SYNTHASE-RXN (EC 4.2.3.4), encoded by Swol_0529.
Subsystem: PWY-6164, ARO-PWY, PWY-6630, PWY-6629, PWY-6628

- phosphate + acetyl-CoA ⇌ acetyl phosphate + coenzyme A in the CCO-CYTOSOL. Acetyl-CoA:orthophosphate acetyltransferase (EC 2.3.1.8), encoded by Swol_0767.
- ATP + acetate ⇌ ADP + acetyl phosphate in the CCO-CYTOSOL. ATP:acetate phosphotransferase (EC 2.7.2.1), encoded by Swol_0768.
Subsystem: PWY-5482, PWY0-1312, PWY-5485, P142-PWY, PWY-5676

- H+ + H2O + cytidine → uridine + ammonium in the CCO-CYTOSOL. Cytidine aminohydrolase (EC 3.5.4.5), encoded by Swol_1562.
- phosphate + uridine → alpha-D-ribose-1-phosphate + uracil in the CCO-CYTOSOL. Uridine:orthophosphate ribosyltransferase (EC 2.4.2.2, 2.4.2.3), encoded by Swol_0609.
Subsystem: pyrimidine ribonucleosides degradation

- L-cysteine + an [L-cysteine desulfurase]-L-cysteine → L-alanine + an [L-cysteine desulfurase]-S-sulfanyl-L-cysteine in the CCO-CYTOSOL. IscS, encoded by Swol_2429.
Subsystem: L-alanine biosynthesis III

- 2-(2-carboxy-4-methylthiazol-5-yl)ethyl phosphate + 4-amino-2-methyl-5-(diphosphomethyl)pyrimidine + 2 H+ → thiamine phosphate + CO2 + diphosphate in the CCO-CYTOSOL. 2-methyl-4-amino-5-hydroxymethylpyrimidine-diphosphate:2-(2-carboxy-4-methylthiazol-5-yl)ethyl phosphate 2-methyl-4-aminopyrimidine-5-methenyltransferase (EC 2.5.1.3), encoded by Swol_0641.
- thiamine phosphate + H2O → thiamine + phosphate in the CCO-CYTOSOL. thiamin phosphatase, extracellular (EC 3.1.3.100), encoded by Swol_1224.
Subsystem: thiamine diphosphate biosynthesis III (Staphylococcus)

- geranyl diphosphate + isopentenyl diphosphate → (2E,6E)-farnesyl diphosphate + diphosphate in the CCO-CYTOSOL. Geranyl-diphosphate:isopentenyl-diphosphate geranyltrans-transferase (EC 2.5.1.10), encoded by Swol_0569.
Subsystem: PWY-5123, PWY-5121

- acetyl-CoA + a [carboxyl-carrier protein dimer]-N6-carboxybiotinyl-L-lysine → malonyl-CoA + a [biotin carboxyl-carrier-protein dimer]-N6-biotinyl-L-lysine in the CCO-CYTOSOL. RXN0-5055 (EC 2.1.3.15), encoded by (Swol_0559) or (Swol_1845) or (Swol_1846).
Subsystem: PWY-4381, PWY0-1264

- 8 a reduced ferredoxin [iron-sulfur] cluster + N2 + 16 ATP + 16 H2O → 8 an oxidized ferredoxin [iron-sulfur] cluster + H2 + 2 ammonium + 16 ADP + 16 phosphate + 6 H+ in the CCO-CYTOSOL. NITROGENASE-RXN (EC 1.18.6.1), encoded by Swol_0408.
Subsystem: nitrogen fixation I (ferredoxin)

- ATP + 5-(2-hydroxyethyl)-4-methylthiazole → H+ + ADP + 4-methyl-5-(2-phosphooxyethyl)thiazole in the CCO-CYTOSOL. ATP:4-methyl-5-(2-hydroxyethyl)-thiazole 2-phosphotransferase (EC 2.7.1.50), encoded by Swol_0640.
- 4-methyl-5-(2-phosphooxyethyl)thiazole + 4-amino-2-methyl-5-(diphosphomethyl)pyrimidine + H+ → thiamine phosphate + diphosphate in the CCO-CYTOSOL. 2-Methyl-4-amino-5-hydroxymethylpyrimidine-diphosphate:4-methyl-5- (EC 2.5.1.3), encoded by Swol_0641.
Subsystem: thiamine salvage II

- L-aspartate-semialdehyde + phosphate + NADP+ ⇌ L-aspartyl-4-phosphate + NADPH + H+ in the CCO-CYTOSOL. L-Aspartate-4-semialdehyde:NADP+ oxidoreductase (phosphorylating) (EC 1.2.1.11), encoded by Swol_1270.
- L-aspartate + ATP → L-aspartyl-4-phosphate + ADP in the CCO-CYTOSOL. ATP:L-aspartate 4-phosphotransferase (EC 2.7.2.4), encoded by Swol_1317.
Subsystem: PWY-7977, HOMOSERSYN-PWY, THRESYN-PWY, PWY-2942

- UDP-alpha-D-glucose + H2O + 2 NAD+ → UDP-alpha-D-glucuronate + 2 NADH + 3 H+ in the CCO-CYTOSOL. UDPglucose:NAD+ oxidoreductase (EC 1.1.1.22), encoded by (Swol_0617) or (Swol_0633) or (Swol_0705).
Subsystem: UDP-alpha-D-glucuronate biosynthesis (from UDP-glucose)

- D-mannopyranose 6-phosphate → alpha-D-mannose 1-phosphate in the CCO-CYTOSOL. D-Mannose 6-phosphate 1,6-phosphomutase (EC 5.4.2.8), encoded by (Swol_1915) or (Swol_2154).
- H+ + alpha-D-mannose 1-phosphate + GTP → GDP-alpha-D-mannose + diphosphate in the CCO-CYTOSOL. 2.7.7.13-RXN, encoded by (Swol_0751) or (Swol_1914) or (Swol_2137).
Subsystem: GDP-mannose biosynthesis

- a tRNAglu + L-glutamate + ATP → an L-glutamyl-[tRNAGlu] + diphosphate + AMP in the CCO-CYTOSOL. Glutamate--tRNA ligase (EC 6.1.1.17), encoded by (Swol_0930) or (Swol_2357).
Subsystem: PWY-5188, TRNA-CHARGING-PWY

- a soluble apo-[acyl-carrier protein] + coenzyme A → adenosine 3',5'-bisphosphate + a soluble holo-[acyl-carrier protein] + H+ in the CCO-CYTOSOL. HOLO-ACP-SYNTH-RXN-apo-ACP/CO-A//3-5-ADP/holo-ACP/PROTON.38. (EC 2.7.8.7), encoded by Swol_1885.
- all apo-acyl carrier proteins + coenzyme A → adenosine 3',5'-bisphosphate + all holo-acyl carrier proteins + H+ in the CCO-CYTOSOL. CoA:apo-[acyl-carrier-protein] pantetheinephosphotransferase (EC 2.7.8.7), encoded by Swol_1885.
Subsystem: acyl carrier protein activation

- UDP-N-acetyl-alpha-D-muramoyl-L-alanyl-D-glutamate + L-lysine + ATP → H+ + phosphate + UDP-N-acetyl-alpha-D-muramoyl-L-alanyl-gamma-D-glutamyl-L-lysine + ADP in the CCO-CYTOSOL. 6.3.2.7-RXN, encoded by Swol_0821.
- UDP-N-acetyl-alpha-D-muramoyl-L-alanyl-gamma-D-glutamyl-L-lysine + D-alanyl-D-alanine + ATP → H+ + UDP-N-acetyl-alpha-D-muramoyl-L-alanyl-gamma-D-glutamyl-L-lysyl-D-alanyl-D-alanine + phosphate + ADP in the CCO-CYTOSOL. 6.3.2.10-RXN, encoded by Swol_0822.
Subsystem: UDP-N-acetylmuramoyl-pentapeptide biosynthesis II (lysine-containing)

- a 5,10-methenyltetrahydrofolate + H2O ⇌ a 10-formyltetrahydrofolate + H+ in the CCO-CYTOSOL. 5,10-Methenyltetrahydrofolate 5-hydrolase(decyclizing) (EC 3.5.4.9), encoded by (Swol_0566) or (Swol_1474).
Subsystem: PWY-6613, PWY-1722

- (S)-dihydroorotate + NAD+ → H+ + orotate + NADH in the CCO-CYTOSOL. (S)-Dihydroorotate:(acceptor) oxidoreductase (EC 1.3.1.14), encoded by Swol_1279.
Subsystem: UMP biosynthesis III

- H+ + L-arginine → CO2 + agmatine in the CCO-CYTOSOL. L-Arginine carboxy-lyase (EC 4.1.1.19), encoded by (Swol_0667) or (Swol_1357).
Subsystem: PWY0-823, PWY0-1299, PWY-40

- S-adenosyl-L-methionine + H+ → CO2 + S-adenosyl 3-(methylthio)propylamine in the CCO-CYTOSOL. S-Adenosyl-L-methionine carboxy-lyase (EC 4.1.1.50), encoded by Swol_0674.
- putrescine + S-adenosyl 3-(methylthio)propylamine → H+ + spermidine + S-methyl-5'-thioadenosine in the CCO-CYTOSOL. S-Adenosylmethioninamine:putrescine 3-aminopropyltransferase (EC 2.5.1.16), encoded by (Swol_0668) or (Swol_1199).
Subsystem: spermidine biosynthesis I

- aldehydo-D-ribose 5-phosphate + ATP → 5-phospho-alpha-D-ribose 1-diphosphate + AMP + H+ in the CCO-CYTOSOL. PRPPSYN-RXN-CPD-15895/ATP//PRPP/AMP/PROTON.31. (EC 2.7.6.1), encoded by Swol_0068.
- D-ribose 5-phosphate + ATP → H+ + 5-phospho-alpha-D-ribose 1-diphosphate + AMP in the CCO-CYTOSOL. ATP:D-ribose-5-phosphate pyrophosphotransferase (EC 2.7.6.1), encoded by Swol_0068.
Subsystem: PRPP biosynthesis

- L-glutamine + H2O → L-glutamate + ammonium in the CCO-CYTOSOL. L-Glutamine amidohydrolase (EC 3.5.1.2, 3.5.1.38), encoded by (Swol_1765) or (Swol_0007) or (Swol_0712) or (Swol_1281) or (Swol_1282) or (Swol_1784) or (Swol_2418).
Subsystem: GLUTAMINDEG-PWY, HISTSYN-PWY, PWY-6466, ASPARAGINE-BIOSYNTHESIS, PWY0-1325, ARGSYNBSUB-PWY, PWY-7791, PWY-7790, PWY-5686, PWY-7221, PWY-6125, PWY-7176, PWY0-162

- aminocarboxymuconate semialdehyde → quinolinate + H2O in the CCO-CYTOSOL. rxn02989, no gene assigned.
Subsystem: NAD biosynthesis from 2-amino-3-carboxymuconate semialdehyde

- L-glutamine + L-aspartate + ATP + H2O → H+ + L-glutamate + L-asparagine + diphosphate + AMP in the CCO-CYTOSOL. L-aspartate:L-glutamine amido-ligase (AMP-forming) (EC 6.3.5.4), encoded by Swol_0712.
Subsystem: ASPARAGINE-BIOSYNTHESIS, PWY0-1325

- an acyl-[acyl-carrier protein] + phosphate → an acyl phosphate + a soluble [acyl-carrier protein] in the CCO-CYTOSOL. RXN-9590 (EC 2.3.1.-), encoded by Swol_0771.
- an acyl phosphate + sn-glycerol 3-phosphate → a 1-acyl-sn-glycerol 3-phosphate + phosphate in the CCO-CYTOSOL. acyl phosphate:glycerol-3-phosphate acyltransferase (EC 2.3.1.-), encoded by Swol_1324.
Subsystem: CDP-diacylglycerol biosynthesis III

- a (3R)-3-hydroxydecanoyl-[acp] → a (2E)-dec-2-enoyl-[acp] + H2O in the CCO-CYTOSOL. (3R)-3-hydroxydecanoyl-[acyl-carrier protein] hydro-lyase (EC 2.3.1.85, 2.3.1.86, 4.2.1.59), encoded by Swol_1847.
Subsystem: PWY0-862, PWY-5971

- L-aspartate-semialdehyde + NADPH + H+ → L-homoserine + NADP+ in the CCO-CYTOSOL. HOMOSERDEHYDROG-RXN-HOMO-SER/NADP//L-ASPARTATE-SEMIALDEHYDE/NADPH/PROTON.53. (EC 1.1.1.3), encoded by Swol_1319.
- L-aspartate-semialdehyde + NADH + H+ → L-homoserine + NAD+ in the CCO-CYTOSOL. HOMOSERDEHYDROG-RXN-HOMO-SER/NAD//L-ASPARTATE-SEMIALDEHYDE/NADH/PROTON.51. (EC 1.1.1.3), encoded by Swol_1319.
Subsystem: HOMOSERSYN-PWY, THRESYN-PWY

- ATP + 4-amino-2-methyl-5-pyrimidinemethanol → H+ + ADP + 4-amino-2-methyl-5-(phosphooxymethyl)pyrimidine in the CCO-CYTOSOL. ATP:4-amino-5-hydroxymethyl-2-methylpyrimidine 5-phosphotransferase (EC 2.7.1.49), encoded by Swol_0639.
Subsystem: PWY-6910, PWY-6897

- IMP + H2O + NAD+ ⇌ XMP + NADH + H+ in the CCO-CYTOSOL. IMP:NAD+ oxidoreductase (EC 1.1.1.205), encoded by Swol_0916.
Subsystem: PWY-7221, PWY-6125, PWY-5695

- ATP + L-methionine + H2O → S-adenosyl-L-methionine + phosphate + diphosphate in the CCO-CYTOSOL. ATP:L-methione S-adenosyltransferase (EC 2.5.1.6), encoded by Swol_1234.
Subsystem: PWY-5041, METHIONINE-DEG1-PWY, SAM-PWY, PWY-6151

- 2 acetyl-CoA ⇌ acetoacetyl-CoA + coenzyme A in the CCO-CYTOSOL. Acetyl-CoA:acetyl-CoA C-acetyltransferase (EC 2.3.1.9), encoded by (Swol_0308) or (Swol_0675) or (Swol_0789) or (Swol_1486) or (Swol_1934) or (Swol_2051).
Subsystem: PWY-5676, P162-PWY, PWY1-3

- (3R)-3-hydroxybutanoyl-CoA + NADP+ ⇌ acetoacetyl-CoA + NADPH + H+ in the CCO-CYTOSOL. (S)-3-Hydroxybutanoyl-CoA:NADP+ oxidoreductase (EC 1.1.1.36), encoded by Swol_1850.
Subsystem: PWY-5676, PWY1-3

- (2E,6E)-farnesyl diphosphate + isopentenyl diphosphate → geranylgeranyl diphosphate + diphosphate in the CCO-CYTOSOL. trans,trans-Farnesyl-diphosphate:isopentenyl-diphosphate (EC 2.5.1.29), encoded by Swol_0569.
Subsystem: PWY-5120, PWY-5121

- a (3R)-3-hydroxydodecanoyl-[acp] → a (2E)-dodec-2-enoyl-[acp] + H2O in the CCO-CYTOSOL. (3R)-3-Hydroxybutanoyl-[acyl-carrier-protein] hydro-lyase (EC 2.3.1.85, 2.3.1.86, 4.2.1.59), encoded by Swol_1847.
Subsystem: PWY-7664, PWY-5971

- pyruvate + coenzyme A + NAD+ → acetyl-CoA + CO2 + NADH in the CCO-CYTOSOL. pyruvate:NAD+ 2-oxidoreductase (CoA-acetylating) (EC 1.2.1.-), encoded by Swol_1978.
Subsystem: pyruvate fermentation to acetate II

- D-glucopyranose 6-phosphate ⇌ beta-D-fructofuranose 6-phosphate in the CCO-CYTOSOL. beta-D-Glucose 6-phosphate ketol-isomerase (EC 5.3.1.9), encoded by Swol_0260.
Subsystem: ANAGLYCOLYSIS-PWY, UDPNAGSYN-PWY, PWY-5659

- 2 phosphatidylglycerol (dihexadecanoyl, n-C16:0) → cardiolipin (tetrahexadecanoyl, n-C16:0) + glycerol in the CCO-CYTOSOL. CARDIOLIPSYN-RXN-CPD-8260//CPD-12824/GLYCEROL.29. (EC 2.7.8.-), encoded by Swol_2453.
- 2 phosphatidylglycerol (dioctadec-11-enoyl, n-C18:1) → cardiolipin (tetraoctadec-11-enoyl, n-C18:1) + glycerol in the CCO-CYTOSOL. CARDIOLIPSYN-RXN-CPD-18396//CPD-19675/GLYCEROL.30. (EC 2.7.8.-), encoded by Swol_2453.
Subsystem: cardiolipin biosynthesis I

- carbon monoxide + ubiquinone-6 + H2O → CO2 + ubiquinol-6 in the CCO-CYTOSOL. RXN-17357-CARBON-MONOXIDE/UBIQUINONE-6/WATER//CARBON-DIOXIDE/UBIQUINOL-30.64. (EC 1.2.5.3), encoded by (Swol_1136) or (Swol_1818).
- carbon monoxide + caldariellaquinone + H2O → CO2 + caldariellaquinol in the CCO-CYTOSOL. RXN-17357-CARBON-MONOXIDE/CPD-9612/WATER//CARBON-DIOXIDE/CPD-15301.57. (EC 1.2.5.3), encoded by (Swol_1136) or (Swol_1818).
Subsystem: carbon monoxide oxidation to CO2

- L-serine + a tetrahydrofolate ⇌ glycine + a 5,10-methylenetetrahydrofolate + H2O in the CCO-CYTOSOL. 5,10-Methylenetetrahydrofolate:glycine hydroxymethyltransferase (EC 2.1.2.1), encoded by Swol_2392.
Subsystem: PWY-2161, GLYSYN-PWY, SER-GLYSYN-PWY

- pyruvate + coenzyme A + 2 an oxidized ferredoxin [iron-sulfur] cluster ⇌ acetyl-CoA + CO2 + 2 a reduced ferredoxin [iron-sulfur] cluster + H+ in the CCO-CYTOSOL. pyruvate oxidoreductase (EC 1.2.7.1), encoded by (Swol_1374) or (Swol_1375) or (Swol_1376) or (Swol_1377) or (Swol_2234) or (Swol_2235) or (Swol_2236) or (Swol_2237).
Subsystem: P142-PWY, PWY-5493

- L-threonine + hydrogencarbonate + ATP → (L-threonylcarbamoyl)adenylate + diphosphate + H2O in the CCO-CYTOSOL. ATP:L-threonyl,bicarbonate adenylyltransferase (EC 2.7.7.87), encoded by Swol_2395.
- (L-threonylcarbamoyl)adenylate + an adenine37 in tRNA → an N6-L-threonylcarbamoyladenine37 in tRNA + AMP in the CCO-CYTOSOL. RXN-14570 (EC 2.3.1.234), encoded by (Swol_0565) or (Swol_1866).
Subsystem: N6-L-threonylcarbamoyladenosine37-modified tRNA biosynthesis

- GDP-alpha-D-mannose → GDP-4-dehydro-alpha-D-rhamnose + H2O in the CCO-CYTOSOL. GDPmannose 4,6-hydro-lyase (EC 4.2.1.47), no gene assigned.
- GDP-4-dehydro-alpha-D-rhamnose + NADPH + H+ → GDP-beta-L-fucose + NADP+ in the CCO-CYTOSOL. 1.1.1.271-RXN, encoded by Swol_0619.
Subsystem: GDP-L-fucose biosynthesis I (from GDP-D-mannose)

- an acyl-[acyl-carrier protein] + sn-glycerol 3-phosphate → a 1-acyl-sn-glycerol 3-phosphate + a soluble [acyl-carrier protein] in the CCO-CYTOSOL. Glycerol-3-phosphate O-acyltransferase (EC 2.3.1.15), encoded by (Swol_0771) or (Swol_1324).
Subsystem: CDP-diacylglycerol biosynthesis II

- UDP-alpha-D-glucose ⇌ UDP-alpha-D-galactose in the CCO-CYTOSOL. UDPglucose 4-epimerase (EC 5.1.3.2), encoded by (Swol_0726) or (Swol_1942).
Subsystem: UDP-alpha-D-galactose biosynthesis

- isopentenyl diphosphate ⇌ dimethylallyl diphosphate in the CCO-CYTOSOL. Isopentenyl-diphosphate delta3-delta2-isomerase (EC 5.3.3.2), encoded by Swol_1341.
Subsystem: PWY-7560, NONMEVIPP-PWY, PWY-5123, PWY-5121

- chorismate → prephenate in the CCO-CYTOSOL. Chorismate pyruvatemutase (EC 5.4.99.5), encoded by Swol_1395.
Subsystem: TYRSYN, PWY-6630, PHESYN, PWY-6628

- S-methyl-5'-thioadenosine + phosphate → adenine + S-(methyl-5-thio-alpha-D-ribose 1-phosphate in the CCO-CYTOSOL. 5-METHYLTHIOADENOSINE-PHOSPHORYLASE-RXN (EC 2.4.2.28), encoded by Swol_0778.
Subsystem: S-methyl-5'-thioadenosine degradation II

- S-adenosyl-L-homocysteine + H2O → L-homocysteine + adenosine in the CCO-CYTOSOL. S-Adenosyl-L-homocysteine hydrolase (EC 3.3.1.1), encoded by Swol_1128.
Subsystem: PWY-5041, METHIONINE-DEG1-PWY

- an acyl-[acyl-carrier protein] + a 1-acyl-sn-glycerol 3-phosphate → a 1,2-diacyl-sn-glycerol 3-phosphate + a soluble [acyl-carrier protein] in the CCO-CYTOSOL. 1-ACYLGLYCEROL-3-P-ACYLTRANSFER-RXN (EC 2.3.1.51), encoded by Swol_1345.
Subsystem: PWY-5981, PWY0-1319

- cyanophycin primer + L-aspartate + ATP → cyanophycin primer-L-aspartate + ADP + phosphate + H+ in the CCO-CYTOSOL. RXN-13439 (EC 6.3.2.29), encoded by Swol_1350.
Subsystem: cyanophycin metabolism

- H+ + ammonium + 2-oxoglutarate + NADPH → L-glutamate + H2O + NADP+ in the CCO-CYTOSOL. L-Glutamate:NADP+ oxidoreductase (deaminating) (EC 1.4.1.4), encoded by Swol_2170.
Subsystem: L-glutamate biosynthesis III

- L-glutamate + H2O + NAD+ → 2-oxoglutarate + ammonium + NADH + H+ in the CCO-CYTOSOL. L-Glutamate:NAD+ oxidoreductase (deaminating) (EC 1.4.1.2), encoded by Swol_2170.
Subsystem: P162-PWY, GLUTAMATE-DEG1-PWY

- a 10-formyltetrahydrofolate + N1-(5-phospho-beta-D-ribosyl)glycinamide → a tetrahydrofolate + N2-formyl-N1-(5-phospho-beta-D-ribosyl)glycinamide + H+ in the CCO-CYTOSOL. 10-Formyltetrahydrofolate:5'-phosphoribosylglycinamide (EC 2.1.2.2), encoded by Swol_1776.
Subsystem: PWY-6121, PWY-6613

- glycerone phosphate + NADPH + H+ → sn-glycerol 3-phosphate + NADP+ in the CCO-CYTOSOL. GLYC3PDEHYDROGBIOSYN-RXN-GLYCEROL-3P/NADP//DIHYDROXY-ACETONE-PHOSPHATE/NADPH/PROTON.59. (EC 1.1.1.94), encoded by Swol_1323.
Subsystem: PWY-5981, PWY-5667, PWY4FS-8, PWY0-1319

- ATP + dCMP → ADP + dCDP in the CCO-CYTOSOL. ATP:CMP phosphotransferase (EC 2.7.4.13, 2.7.4.14, 2.7.4.25), encoded by Swol_1346.
Subsystem: pyrimidine deoxyribonucleotide phosphorylation

- pyruvate + coenzyme A → formate + acetyl-CoA in the CCO-CYTOSOL. Acetyl-CoA:formate C-acetyltransferase (EC 2.3.1.54), encoded by Swol_1048.
Subsystem: PWY-5493, PWY-5485

- dimethylallyl diphosphate + isopentenyl diphosphate → geranyl diphosphate + diphosphate in the CCO-CYTOSOL. Dimethylallyl-diphosphate:isopentenyl-diphosphate (EC 2.5.1.1), encoded by Swol_0569.
Subsystem: PWY-5122, PWY-5123, PWY-5121

- 2-C-methyl-D-erythritol-2,4-cyclodiphosphate + 2 a reduced ferredoxin [iron-sulfur] cluster + H+ → (E)-4-hydroxy-3-methylbut-2-en-1-yl diphosphate + 2 an oxidized ferredoxin [iron-sulfur] cluster + H2O in the CCO-CYTOSOL. (E)-4-hydroxy-3-methylbut-2-en-1-yl-diphosphate:oxidized ferredoxin oxidoreductase (EC 1.17.7.1), encoded by Swol_0891.
Subsystem: methylerythritol phosphate pathway II

- 5-methyltetrahydropteroyl tri-L-glutamate + L-homocysteine → tetrahydropteroyl tri-L-glutamate + L-methionine in the CCO-CYTOSOL. 5-methyltetrahydropteroyltri-L-glutamate:L-homocysteine S-methyltransferase (EC 2.1.1.14), encoded by (Swol_1442) or (Swol_0933).
Subsystem: PWY-5041, PWY-6151